Klebsiella pneumoniae MGH 78578 SEED model (ModelSEED/ProjectNotebooks): TCA Cycle
Organism: Klebsiella pneumoniae subsp. pneumoniae MGH 78578
15 reactions and 19 genes.

- NAD + L-Malate <=> NADH + Oxaloacetate + H+ in the cytosol. (S)-malate:NAD+ oxidoreductase (EC 1.1.1.37), encoded by (peg.2101) or (peg.3688).
- H2O + Acetyl-CoA + Oxaloacetate => CoA + H+ + Citrate in the cytosol. Citrate oxaloacetate-lyase ((pro-3S)-CH2COO- -> acetyl-CoA) (EC 2.3.3.1), encoded by (peg.492) or (peg.743).
- Citrate <=> Isocitrate in the cytosol. citrate hydro-lyase (EC 4.2.1.3), encoded by peg.126 and peg.1296.
- NADP + Isocitrate <=> NADPH + H+ + Oxalosuccinate in the cytosol. Isocitrate:NADP+ oxidoreductase (decarboxylating) (EC 1.1.1.42), encoded by peg.1162.
- H+ + Oxalosuccinate => CO2 + 2-Oxoglutarate in the cytosol. Oxalosuccinate:NADP+ oxidoreductase (decarboxylating) (EC 1.1.1.42), encoded by peg.1162.
- 2-Oxoglutarate + TPP + H+ => CO2 + 3-Carboxy-1-hydroxypropyl-ThPP in the cytosol. 2-Oxoglutarate:Thiamin diphosphate 2-oxidoreductase(decarboxylating (EC 1.2.4.2), encoded by peg.748.
- Lipoamide + 3-Carboxy-1-hydroxypropyl-ThPP <=> TPP + S-Succinyldihydrolipoamide in the cytosol. 3-Carboxy-1-hydroxypropyl-ThPP:lipoamde (EC 1.2.4.2), encoded by peg.748.
- Succinyl-CoA + Dihydrolipoamide <=> CoA + S-Succinyldihydrolipoamide in the cytosol. succinyl-CoA:enzyme N6-(dihydrolipoyl)lysine S-succinyltransferase (EC 2.3.1.61), encoded by peg.749.
- Isocitrate <=> H2O + cis-Aconitate in the cytosol. isocitrate hydro-lyase (EC 4.2.1.3), encoded by (peg.126) or (peg.126 and peg.1296).
- Citrate <=> H2O + cis-Aconitate in the cytosol. citrate hydro-lyase (EC 4.2.1.3), encoded by (peg.126) or (peg.126 and peg.1296).
- Citrate <=> Acetate + Oxaloacetate in the cytosol. Citrate oxaloacetate-lyase ((pro-3S)-CH2COO- -->acetate) (EC 4.1.3.6), encoded by (peg.34 and peg.35) or (peg.36).
- FAD + L-Malate <=> Oxaloacetate + FADH2 in the cytosol. (S)-Malate:(acceptor) oxidoreductase (EC 1.1.99.16), encoded by (peg.1561) or (peg.2634).
- L-Malate <=> H2O + Fumarate in the cytosol. (S)-Malate hydro-lyase (EC 4.2.1.2), encoded by peg.1520 and peg.1521.
- ATP + CoA + Succinate <=> ADP + Phosphate + Succinyl-CoA in the cytosol. Succinate:CoA ligase (ADP-forming) (EC 6.2.1.5), encoded by peg.750 and peg.751.
- NAD + Dihydrolipoamide <=> NADH + H+ + Lipoamide in the cytosol. Dihydrolipoamide:NAD+ oxidoreductase (EC 1.8.1.4), encoded by peg.122.

Genes: peg.1162, peg.126, peg.1296, peg.2101, peg.3688, peg.1520, peg.1521, peg.492, peg.743, peg.750, peg.751, peg.34, peg.35, peg.36, peg.122, peg.1561, peg.2634, peg.749, peg.748